One subsystem of CAG-269_sp904384245 (ParkinsonLab/Chicken_microbiome), a genome-scale metabolic model of an organism or community that the file does not name: 3 reactions and 10 genes.

1. ATP phosphohydrolase (protein-secreting), EC 7.6.2.2, 3.6.3.44
   H2O + ATP → Phosphate + H+ + ADP  (cytosol)
   Genes: (k141_219_2403_4121 or k141_266_2071_506 or k141_284_2537_1830 or k141_372_39753_40586 or k141_91_2725_4173) and k141_257_13955_15418 and k141_292_6713_9517 and (k141_311_5895_4159 or k141_311_3868_2417)

2. UTP:ammonia ligase(ADP-forming), EC 6.3.4.2
   ATP + NH3 + UTP → Phosphate + 2 H+ + ADP + CTP  (cytosol)
   Genes: k141_159_2663_4225

3. UTP:L-glutamine amido-ligase (ADP-forming), EC 6.3.4.2
   H2O + ATP + L-Glutamine + UTP → Phosphate + 2 H+ + ADP + L-Glutamate + CTP  (cytosol)
   Genes: k141_159_2663_4225

Subsystem: UTP and CTP dephosphorylation I